AGORA 1.03 Ochrobactrum intermedium LMG 3301: Lysine metabolism
Organism: Ochrobactrum intermedium LMG 3301
8 reactions and 10 genes.

reaction | equation | compartment | EC | gene rule | PMID
2-Aminoadipate Transaminase, Irreversible | L-2-aminoadipate(1-) + 2-Oxoglutarate <-> 2-oxoadipate(2-) + L-glutamate(1-) | cytosol | - | g.2725.peg.784 | -
Lysine biosynthesis AAA pathway 2/AcetylCoA to Lysine | N2-Acetyl-L-aminoadipyl-delta-phosphate + NADPH -> N2-Acetyl-L-aminoadipate semialdehyde + NADP+ + phosphate | cytosol | - | g.2725.peg.2572 | -
N-acetyl-L,L-diaminopimelate deacetylase | H2O + N6-Acetyl-LL-2,6-diaminoheptanedioate <-> LL-2,6-Diaminoheptanedioate + acetate | cytosol | 3.5.1.47 | g.2725.peg.2152 or g.2725.peg.2637 | -
diaminopimelate epimerase | LL-2,6-Diaminoheptanedioate <-> meso-2,6-Diaminoheptanedioate | cytosol | 5.1.1.7 | g.2725.peg.1613 or g.2725.peg.3963 | -
diaminopimelate decarboxylase | meso-2,6-Diaminoheptanedioate + H+ -> CO2 + L-lysinium(1+) | cytosol | 4.1.1.20 | g.2725.peg.3855 or g.2725.peg.1575 | -
L-2-Amino-6-oxopimelate conversion to 2,3,4,5-Tetrahydrodipicolinate (spontaneous) | L-2-Amino-6-oxopimelate -> H2O + H+ + 2,3,4,5-Tetrahydrodipicolinate | cytosol | - | unknown gene | -
tetrahydrodipicolinate succinylase | H2O + Succinyl-CoA + 2,3,4,5-Tetrahydrodipicolinate -> CoA + N-Succinyl-2-L-amino-6-oxoheptanedioate | cytosol | 2.3.1.117 | g.2725.peg.1276 or g.2725.peg.1276 | -
succinyl-diaminopimelate desuccinylase | H2O + N-Succinyl-LL-2,6-diaminoheptanedioate -> LL-2,6-Diaminoheptanedioate + Succinate | cytosol | 3.5.1.18 | g.2725.peg.1331 | -

Genes: g.2725.peg.784, g.2725.peg.2572, g.2725.peg.2152, g.2725.peg.2637, g.2725.peg.3855, g.2725.peg.1575, g.2725.peg.1613, g.2725.peg.3963, g.2725.peg.1331, g.2725.peg.1276